38293.0 (lanl/friendlyNets): Lipopolysaccharide biosynthesis
Organism: Photobacterium damselae
21 reactions and 20 genes.
The model file names no subsystems; reactions are grouped by the subsystem or pathway that their identifiers have in BiGG, VMH, KEGG or MetaCyc, so a group may be only a fragment of its pathway.

1. phosphoenolpyruvate:D-arabinose-5-phosphate C-(1-carboxyvinyl)transferase (phosphate-hydrolysing, 2-carboxy-2-oxoethyl-forming), EC 2.5.1.55, 4.1.2.16
   H2O + Phosphoenolpyruvate + D-Arabinose5-phosphate → 3-Deoxy-D-manno-octulosonate8-phosphate + Phosphate  (cytosol)
   Genes: WP_065171995.1

2. 3-Deoxy-D-manno-octulosonate-8-phosphate 8-phosphohydrolase, EC 3.1.3.45
   H2O + 3-Deoxy-D-manno-octulosonate8-phosphate → KDO + Phosphate  (cytosol)
   Genes: WP_044174272.1

3. CTP:3-deoxy-D-manno-octulosonate cytidylyltransferase, EC 2.7.7.38
   CTP + KDO → CMP-KDO + PPi + H+  (cytosol)
   Genes: WP_005298848.1

4. CMP-3-deoxy-D-manno-oct-2-ulosonate:(KDO)-lipid IVA 3-deoxy-D-manno-oct-2-ulosonate transferase, EC 2.4.99.13
   KDO-lipid IV(A) + CMP-KDO ⇌ CMP + H+ + kdo2-lipid iva  (cytosol)
   Genes: WP_154139639.1

5. Endotoxin Synthesis (lauroyl transferase), EC 2.3.1.-, 2.3.1.241
   kdo2-lipid iva + Dodecanoyl-ACP → Lauroyl-KDO2-lipid IV(A) + ACP  (cytosol)
   Genes: WP_068968195.1 or WP_106338838.1

6. Endotoxin Synthesis (myristoyl transferase), EC 2.3.1.-
   Lauroyl-KDO2-lipid IV(A) + Myristoyl-ACP → kdo2-lipid a + ACP  (cytosol)
   Genes: WP_154139630.1

7. CMP-3-deoxy-D-manno-oct-2-ulosonate:lipid IVA 3-deoxy-D-manno-oct-2-ulosonate transferase, EC 2.4.99.12
   CMP-KDO + Lipid IV(A) ⇌ CMP + H+ + KDO-lipid IV(A)  (cytosol)
   Genes: WP_154139639.1

8. ATP:(KDO)-lipid IVA 3-deoxy-alpha-D-manno-oct-2-ulopyranose 4-phosphotransferase, EC 2.7.1.166
   ATP + KDO-lipid IV(A) → 4-O-Phospho-alpha-Kdo-(2->6)-lipid IVA + ADP + H+  (cytosol)
   Genes: WP_154139645.1

9. D-glycero-beta-D-manno-heptose-7-phosphate aldose-ketose-isomerase, EC 5.3.1.28
   Sedoheptulose7-phosphate ⇌ D-Glycero-D-manno-heptose7-phosphate  (cytosol)
   Genes: WP_005298003.1

10. ATP:D-glycero-beta-D-manno-heptose 7-phosphate 1-phosphotransferase, EC 2.7.1.167
   D-Glycero-D-manno-heptose7-phosphate + ATP → D-Glycero-D-manno-heptose1-7-bisphosphate + ADP + H+  (cytosol)
   Genes: WP_154139777.1 or WP_154139777.1

11. D-glycero-beta-D-manno-heptose 1,7-bisphosphate 7-phosphohydrolase, EC 3.1.3.82
   H2O + D-Glycero-D-manno-heptose1-7-bisphosphate → D-Glycero-D-manno-heptose1-phosphate + Phosphate  (cytosol)
   Genes: WP_005297976.1

12. ATP:D-glycero-beta-D-manno-heptose 1-phosphate adenylyltransferase, EC 2.7.7.70
   ATP + D-Glycero-D-manno-heptose1-phosphate → ADP-D-glycero-D-manno-heptose + PPi  (cytosol)
   Genes: WP_154139777.1 or WP_154139777.1

13. ADP-D-glycero-D-manno-heptose 6-epimerase, EC 5.1.3.20
   ADP-D-glycero-D-manno-heptose ⇌ ADP-L-glycero-D-manno-heptose  (cytosol)
   Genes: WP_154139629.1

14. (R)-3-Hydroxytetradecanoly-[acyl-carrier-protein]:UDP-N-acetyl-glucosamine 3-O-(3-hydroxytetradecanoyl)transferase, EC 2.3.1.129
   UDP-N-acetylglucosamine + H+ + HMA → UDP-3-O-(beta-hydroxymyristoyl)-N-acetylglucosamine + ACP  (cytosol)
   Genes: WP_005298515.1 or WP_154139447.1

15. UDP-3-O-[(3R)-3-hydroxymyristoyl]-N-acetylglucosamine amidohydrolase, EC 3.5.1.108
   UDP-3-O-(beta-hydroxymyristoyl)-N-acetylglucosamine + H2O ⇌ Acetate + UDP-3-O-(beta-hydroxymyristoyl)-D-glucosamine  (cytosol)
   Genes: WP_036763200.1

16. (3R)-3-hydroxymyristoyl-[acyl-carrier protein]:UDP-3-O-[(3R)-3-hydroxymyristoyl]-alpha-D-glucosamine N-acetyltransferase, EC 2.3.1.191
   UDP-3-O-(beta-hydroxymyristoyl)-D-glucosamine + HMA → UDP-2,3-bis(3-hydroxytetradecanoyl)glucosamine + ACP  (cytosol)
   Genes: WP_106341025.1

17. UDP-2,3-bis(3-hydroxytetradecanoyl)glucosamine:2,3-bis-(3-hydroxytetradecanoyl)-alpha-D-glucosaminyl-1-phosphate 2,3-bis(3-hydroxytetradecanoyl)-glucosaminyltransferase, EC 2.4.1.182
   UDP-2,3-bis(3-hydroxytetradecanoyl)glucosamine + Lipid X ⇌ UDP + Lipid A disaccharide  (cytosol)
   Genes: WP_154139446.1

18. ATP:2,3,2',3'-tetrakis(3-hydroxytetradecanoyl)-D-glucosaminyl-beta-D-1,6-glucosaminyl-alpha-phosphate 4-O'-phosphotransferase, EC 2.7.1.130
   Lipid A disaccharide + ATP → Lipid IV(A) + ADP + H+  (cytosol)
   Genes: WP_068968070.1

19. UDP-2,3-bis[(3R)-3-hydroxymyristoyl]-alpha-D-glucosamine 2,3-bis[(3R)-3-hydroxymyristoyl]-beta-D-glucosaminyl 1-phosphate phosphohydrolase, EC 3.6.1.54
   H2O + UDP-2,3-bis(3-hydroxytetradecanoyl)glucosamine → 2 H+ + UMP + Lipid X  (cytosol)
   Genes: WP_109375172.1

20. GTP:D-glycero-alpha-D-manno-heptose 1-phosphate guanylyltransferase, EC 2.7.7.71
   1-O-phosphonato-D-glycero-alpha-D-manno-heptopyranose + GTP ⇌ GDP-D-alpha-D-heptose + PPi  (cytosol)
   Genes: WP_154139636.1

21. D-glycero-alpha-D-manno-heptose 7-phosphate aldose-ketose-isomerase, EC 5.3.1.28
   Sedoheptulose7-phosphate ⇌ (5R)-5-[(1R)-1-hydroxy-2-(phosphonatooxy)ethyl]-alpha-D-lyxopyranose  (cytosol)
   Genes: WP_005298003.1

Genes: WP_068968070.1, WP_065171995.1, WP_154139777.1, WP_044174272.1, WP_005297976.1, WP_154139446.1, WP_154139630.1, WP_106341025.1, WP_005298003.1, WP_036763200.1, WP_005298848.1, WP_068968195.1, WP_106338838.1, WP_154139639.1, WP_005298515.1, WP_154139447.1, WP_109375172.1, WP_154139629.1, WP_154139636.1, WP_154139645.1